Metabolic pathways - Aeromonas hydrophila AL06-06 (part 2 of 9)
KEGG pathway ahh01100
Organism: Aeromonas hydrophila AL06-06 (Prokaryotes > Bacteria > other Gammaproteobacteria > Aeromonas)
Projected from a reference pathway through KEGG orthologs, so not all of it need apply to this organism.
Only part of this genome's gene assignments is listed here.

## Valine/isoleucine biosynthesis, pyruvate => valine / 2-oxobutanoate => isoleucine (module M00019, complete in this genome)
(3) 3-Hydroxy-3-methyl-2-oxobutanoic acid => (R)-2,3-Dihydroxy-3-methylbutanoate. (R)-2,3-Dihydroxy-3-methylbutanoate + NADP+ <=> 3-Hydroxy-3-methyl-2-oxobutanoic acid + NADPH + H+ (R04440, EC 1.1.1.86). Catalysed by ketol-acid reductoisomerase: RY45_01060.
  Alternative to steps 2-3: (S)-2-Acetolactate => (R)-2,3-Dihydroxy-3-methylbutanoate. (R)-2,3-Dihydroxy-3-methylbutanoate + NADP+ <=> (S)-2-Acetolactate + NADPH + H+ (R04439, EC 1.1.1.86). Catalysed by ketol-acid reductoisomerase: RY45_01060.
(4) (R)-2,3-Dihydroxy-3-methylbutanoate <=> 3-Methyl-2-oxobutanoic acid. (R)-2,3-Dihydroxy-3-methylbutanoate <=> 3-Methyl-2-oxobutanoic acid + H2O (R04441, EC 4.2.1.9). Catalysed by dihydroxy-acid dehydratase: RY45_21820.
(5) 3-Methyl-2-oxobutanoic acid <=> L-Valine. L-Valine + 2-Oxoglutarate <=> 3-Methyl-2-oxobutanoic acid + L-Glutamate (R01214, EC 2.6.1.42). Catalysed by branched-chain amino acid aminotransferase: RY45_21825.
(6) New starting compound: 2-Oxobutanoate <=> (S)-2-Aceto-2-hydroxybutanoate. Pyruvate + 2-Oxobutanoate <=> (S)-2-Aceto-2-hydroxybutanoate + CO2 (R08648, EC 2.2.1.6). Catalysed by acetolactate synthase I/II/III large subunit: RY45_04935, RY45_06050, RY45_21835; acetolactate synthase I/III small subunit: ilvH; acetolactate synthase II small subunit: RY45_21830.
(7) (S)-2-Aceto-2-hydroxybutanoate <=> (R)-3-Hydroxy-3-methyl-2-oxopentanoate (R05069, EC 1.1.1.86). Catalysed by ketol-acid reductoisomerase: RY45_01060.
(8) (R)-3-Hydroxy-3-methyl-2-oxopentanoate => (R)-2,3-Dihydroxy-3-methylpentanoate. (R)-2,3-Dihydroxy-3-methylpentanoate + NADP+ <=> (R)-3-Hydroxy-3-methyl-2-oxopentanoate + NADPH + H+ (R05068, EC 1.1.1.86). Catalysed by ketol-acid reductoisomerase: RY45_01060.
(9) (R)-2,3-Dihydroxy-3-methylpentanoate <=> (S)-3-Methyl-2-oxopentanoic acid. (R)-2,3-Dihydroxy-3-methylpentanoate <=> (S)-3-Methyl-2-oxopentanoic acid + H2O (R05070, EC 4.2.1.9). Catalysed by dihydroxy-acid dehydratase: RY45_21820.
(10) (S)-3-Methyl-2-oxopentanoic acid <=> L-Isoleucine. L-Isoleucine + 2-Oxoglutarate <=> (S)-3-Methyl-2-oxopentanoic acid + L-Glutamate (R02199, EC 2.6.1.42). Catalysed by branched-chain amino acid aminotransferase: RY45_21825.

## Glycolysis (Embden-Meyerhof pathway), glucose => pyruvate (module M00001, complete in this genome)
(1) alpha-D-Glucose <=> alpha-D-Glucose 6-phosphate. ATP + alpha-D-Glucose <=> ADP + alpha-D-Glucose 6-phosphate (R01786, EC 2.7.1.2). Catalysed by glucokinase: glk (RY45_07160). Alternatively: Polyphosphate + alpha-D-Glucose <=> Polyphosphate + alpha-D-Glucose 6-phosphate (R02189, EC 2.7.1.63). Catalysed by polyphosphate glucokinase: RY45_05080.
(2) alpha-D-Glucose 6-phosphate <=> D-Fructose 6-phosphate (R13199, EC 5.3.1.9). Catalysed by glucose-6-phosphate isomerase: pgi (RY45_01065); glucose-6-phosphate isomerase, archaeal: RY45_11140.
(3) D-Fructose 6-phosphate <=> D-Fructose 1,6-bisphosphate. ATP + D-Fructose 6-phosphate <=> ADP + D-Fructose 1,6-bisphosphate (R00756, EC 2.7.1.11). Catalysed by 6-phosphofructokinase 1: RY45_10950.
(4) D-Fructose 1,6-bisphosphate <=> Glycerone phosphate + D-Glyceraldehyde 3-phosphate (R01068, EC 4.1.2.13). Catalysed by fructose-bisphosphate aldolase, class II: RY45_04410.
(5) Glycerone phosphate <=> D-Glyceraldehyde 3-phosphate. D-Glyceraldehyde 3-phosphate <=> Glycerone phosphate (R01015, EC 5.3.1.1). Catalysed by triosephosphate isomerase (TIM): RY45_10955, RY45_17065.
(6) D-Glyceraldehyde 3-phosphate <=> 3-Phospho-D-glyceroyl phosphate. D-Glyceraldehyde 3-phosphate + Orthophosphate + NAD+ <=> 3-Phospho-D-glyceroyl phosphate + NADH + H+ (R01061, EC 1.2.1.12). Catalysed by glyceraldehyde 3-phosphate dehydrogenase (phosphorylating): RY45_17330, RY45_18575.
(7) 3-Phospho-D-glyceroyl phosphate <=> 3-Phospho-D-glycerate. ATP + 3-Phospho-D-glycerate <=> ADP + 3-Phospho-D-glyceroyl phosphate (R01512, EC 2.7.2.3). Catalysed by phosphoglycerate kinase: RY45_04405.
(8) 3-Phospho-D-glycerate <=> 2-Phospho-D-glycerate. 2-Phospho-D-glycerate <=> 3-Phospho-D-glycerate (R01518, EC 5.4.2.12). Catalysed by 2,3-bisphosphoglycerate-independent phosphoglycerate mutase: RY45_01760.
(9) 2-Phospho-D-glycerate <=> Phosphoenolpyruvate. 2-Phospho-D-glycerate <=> Phosphoenolpyruvate + H2O (R00658, EC 4.2.1.11). Catalysed by enolase 1/2/3: eno (RY45_04605).
(10) Phosphoenolpyruvate <=> Pyruvate. ATP + Pyruvate <=> ADP + Phosphoenolpyruvate (R00200, EC 2.7.1.40). Catalysed by pyruvate kinase: RY45_00140, RY45_07150, RY45_15760.

## Histidine biosynthesis, PRPP => histidine (module M00026, complete in this genome)
(1) 5-Phospho-alpha-D-ribose 1-diphosphate <=> 1-(5-Phospho-D-ribosyl)-ATP. 1-(5-Phospho-D-ribosyl)-ATP + Diphosphate <=> ATP + 5-Phospho-alpha-D-ribose 1-diphosphate (R01071, EC 2.4.2.17). Catalysed by ATP phosphoribosyltransferase: hisG (RY45_11855).
(2) 1-(5-Phospho-D-ribosyl)-ATP <=> Phosphoribosyl-AMP. 1-(5-Phospho-D-ribosyl)-ATP + H2O <=> Phosphoribosyl-AMP + Diphosphate (R04035, EC 3.6.1.31). Catalysed by phosphoribosyl-AMP cyclohydrolase / phosphoribosyl-ATP pyrophosphohydrolase: RY45_11905.
(3) Phosphoribosyl-AMP <=> 5-(5-Phospho-D-ribosylaminoformimino)-1-(5-phosphoribosyl)-imidazole-4-carboxamide. Phosphoribosyl-AMP + H2O <=> 5-(5-Phospho-D-ribosylaminoformimino)-1-(5-phosphoribosyl)-imidazole-4-carboxamide (R04037, EC 3.5.4.19). Catalysed by phosphoribosyl-AMP cyclohydrolase / phosphoribosyl-ATP pyrophosphohydrolase: RY45_11905.
(4) 5-(5-Phospho-D-ribosylaminoformimino)-1-(5-phosphoribosyl)-imidazole-4-carboxamide <=> N-(5'-Phospho-D-1'-ribulosylformimino)-5-amino-1-(5''-phospho-D-ribosyl)-4-imidazolecarboxamide (R04640, EC 5.3.1.16). Catalysed by phosphoribosylformimino-5-aminoimidazole carboxamide ribotide isomerase: RY45_11880.
(5) N-(5'-Phospho-D-1'-ribulosylformimino)-5-amino-1-(5''-phospho-D-ribosyl)-4-imidazolecarboxamide <=> D-erythro-1-(Imidazol-4-yl)glycerol 3-phosphate. N-(5'-Phospho-D-1'-ribulosylformimino)-5-amino-1-(5''-phospho-D-ribosyl)-4-imidazolecarboxamide + L-Glutamine <=> D-erythro-1-(Imidazol-4-yl)glycerol 3-phosphate + 1-(5'-Phosphoribosyl)-5-amino-4-imidazolecarboxamide + L-Glutamate (R04558, EC 4.3.2.10). Catalysed by imidazole glycerol-phosphate synthase subunit HisF: RY45_11900; imidazole glycerol-phosphate synthase subunit HisH: RY45_11875.
(6) D-erythro-1-(Imidazol-4-yl)glycerol 3-phosphate <=> 3-(Imidazol-4-yl)-2-oxopropyl phosphate. D-erythro-1-(Imidazol-4-yl)glycerol 3-phosphate <=> 3-(Imidazol-4-yl)-2-oxopropyl phosphate + H2O (R03457, EC 4.2.1.19). Catalysed by imidazoleglycerol-phosphate dehydratase / histidinol-phosphatase: RY45_11870.
(7) 3-(Imidazol-4-yl)-2-oxopropyl phosphate <=> L-Histidinol phosphate. L-Histidinol phosphate + 2-Oxoglutarate <=> 3-(Imidazol-4-yl)-2-oxopropyl phosphate + L-Glutamate (R03243, EC 2.6.1.9). Catalysed by histidinol-phosphate aminotransferase: RY45_11865.
(8) L-Histidinol phosphate <=> L-Histidinol. L-Histidinol phosphate + H2O <=> L-Histidinol + Orthophosphate (R03013, EC 3.1.3.15). Catalysed by imidazoleglycerol-phosphate dehydratase / histidinol-phosphatase: RY45_11870; histidinol-phosphatase: RY45_20840.
(9) L-Histidinol <=> L-Histidinal. L-Histidinol + NAD+ <=> L-Histidinal + NADH + H+ (R03012, EC 1.1.1.23). Catalysed by histidinol dehydrogenase: hisD (RY45_11860).
(10) L-Histidinal <=> L-Histidine. L-Histidinal + H2O + NAD+ <=> L-Histidine + NADH + H+ (R01163, EC 1.1.1.23). Catalysed by histidinol dehydrogenase: hisD.

## KDO2-lipid A biosynthesis, Raetz pathway, LpxL-LpxM type (module M00060, complete in this genome)
(1) UDP-N-acetyl-alpha-D-glucosamine <=> UDP-3-O-(3-hydroxytetradecanoyl)-N-acetylglucosamine. (3R)-3-Hydroxytetradecanoyl-[acyl-carrier protein] + UDP-N-acetyl-alpha-D-glucosamine <=> Acyl-carrier protein + UDP-3-O-(3-hydroxytetradecanoyl)-N-acetylglucosamine (R04567, EC 2.3.1.129). Catalysed by UDP-N-acetylglucosamine acyltransferase: RY45_06355.
(2) UDP-3-O-(3-hydroxytetradecanoyl)-N-acetylglucosamine <=> UDP-3-O-(3-hydroxytetradecanoyl)-D-glucosamine. UDP-3-O-(3-hydroxytetradecanoyl)-N-acetylglucosamine + H2O <=> UDP-3-O-(3-hydroxytetradecanoyl)-D-glucosamine + Acetate (R04587, EC 3.5.1.108). Catalysed by UDP-3-O-[3-hydroxymyristoyl] N-acetylglucosamine deacetylase: lpxC (RY45_20085).
(3) UDP-3-O-(3-hydroxytetradecanoyl)-D-glucosamine <=> UDP-2,3-bis(3-hydroxytetradecanoyl)glucosamine. UDP-3-O-(3-hydroxytetradecanoyl)-D-glucosamine + (3R)-3-Hydroxytetradecanoyl-[acyl-carrier protein] <=> UDP-2,3-bis(3-hydroxytetradecanoyl)glucosamine + Acyl-carrier protein (R04550, EC 2.3.1.191). Catalysed by UDP-3-O-[3-hydroxymyristoyl] glucosamine N-acyltransferase: lpxD (RY45_06345).
(4) UDP-2,3-bis(3-hydroxytetradecanoyl)glucosamine <=> Lipid X. UDP-2,3-bis(3-hydroxytetradecanoyl)glucosamine + H2O <=> UMP + Lipid X (R04549, EC 3.6.1.54). Catalysed by UDP-2,3-diacylglucosamine hydrolase: RY45_14495.
(5) UDP-2,3-bis(3-hydroxytetradecanoyl)glucosamine + Lipid X <=> Lipid A disaccharide. UDP-2,3-bis(3-hydroxytetradecanoyl)glucosamine + Lipid X <=> UDP + Lipid A disaccharide (R04606, EC 2.4.1.182). Catalysed by lipid-A-disaccharide synthase: lpxB (RY45_06360).
(6) Lipid A disaccharide <=> 2,3,2'3'-Tetrakis(3-hydroxytetradecanoyl)-D-glucosaminyl-1,6-beta-D-glucosamine 1,4'-bisphosphate. ATP + Lipid A disaccharide <=> ADP + 2,3,2'3'-Tetrakis(3-hydroxytetradecanoyl)-D-glucosaminyl-1,6-beta-D-glucosamine 1,4'-bisphosphate (R04657, EC 2.7.1.130). Catalysed by tetraacyldisaccharide 4'-kinase: lpxK (RY45_14585).
(7) 2,3,2'3'-Tetrakis(3-hydroxytetradecanoyl)-D-glucosaminyl-1,6-beta-D-glucosamine 1,4'-bisphosphate <=> 3-Deoxy-D-manno-octulosonyl-lipid IV(A). 2,3,2'3'-Tetrakis(3-hydroxytetradecanoyl)-D-glucosaminyl-1,6-beta-D-glucosamine 1,4'-bisphosphate + CMP-3-deoxy-D-manno-octulosonate <=> 3-Deoxy-D-manno-octulosonyl-lipid IV(A) + CMP (R04658, EC 2.4.99.12). Catalysed by 3-deoxy-D-manno-octulosonic-acid transferase: RY45_01145.
(8) 3-Deoxy-D-manno-octulosonyl-lipid IV(A) <=> KDO2-lipid IVA. 3-Deoxy-D-manno-octulosonyl-lipid IV(A) + CMP-3-deoxy-D-manno-octulosonate <=> KDO2-lipid IVA + CMP (R05074, EC 2.4.99.13). Catalysed by 3-deoxy-D-manno-octulosonic-acid transferase: RY45_01145.
(9) KDO2-lipid IVA <=> Lauroyl-KDO2-lipid IV(A). Dodecanoyl-[acyl-carrier protein] + KDO2-lipid IVA <=> Lauroyl-KDO2-lipid IV(A) + Acyl-carrier protein (R05146, EC 2.3.1.241). Catalysed by Kdo2-lipid IVA lauroyltransferase/acyltransferase: RY45_19490.
(10) Lauroyl-KDO2-lipid IV(A) <=> KDO2-lipid A. Tetradecanoyl-[acp] + Lauroyl-KDO2-lipid IV(A) <=> KDO2-lipid A + Acyl-carrier protein (R05075, EC 2.3.1.243). Catalysed by lauroyl-Kdo2-lipid IVA myristoyltransferase: RY45_12315, RY45_12320.

## Lysine biosynthesis, succinyl-DAP pathway, aspartate => lysine (module M00016, complete in this genome)
(1) L-Aspartate <=> 4-Phospho-L-aspartate. ATP + L-Aspartate <=> ADP + 4-Phospho-L-aspartate (R00480, EC 2.7.2.4). Catalysed by aspartate kinase: RY45_13345, RY45_19220; bifunctional aspartokinase / homoserine dehydrogenase 1: thrA (RY45_15580); bifunctional aspartokinase / homoserine dehydrogenase 2: RY45_03390.
(2) 4-Phospho-L-aspartate <=> L-Aspartate 4-semialdehyde. L-Aspartate 4-semialdehyde + Orthophosphate + NADP+ <=> 4-Phospho-L-aspartate + NADPH + H+ (R02291, EC 1.2.1.11). Catalysed by aspartate-semialdehyde dehydrogenase: RY45_10425, RY45_14085.
(3) L-Aspartate 4-semialdehyde <=> (2S,4S)-4-Hydroxy-2,3,4,5-tetrahydrodipicolinate. L-Aspartate 4-semialdehyde + Pyruvate <=> (2S,4S)-4-Hydroxy-2,3,4,5-tetrahydrodipicolinate + H2O (R10147, EC 4.3.3.7). Catalysed by 4-hydroxy-tetrahydrodipicolinate synthase: RY45_04975, RY45_19655.
(4) (2S,4S)-4-Hydroxy-2,3,4,5-tetrahydrodipicolinate <=> 2,3,4,5-Tetrahydrodipicolinate. 2,3,4,5-Tetrahydrodipicolinate + NAD+ + H2O <=> (2S,4S)-4-Hydroxy-2,3,4,5-tetrahydrodipicolinate + NADH + H+ (R04198, EC 1.17.1.8). Catalysed by 4-hydroxy-tetrahydrodipicolinate reductase: RY45_14335. Alternatively: 2,3,4,5-Tetrahydrodipicolinate + NADP+ + H2O <=> (2S,4S)-4-Hydroxy-2,3,4,5-tetrahydrodipicolinate + NADPH + H+ (R04199, EC 1.17.1.8). Catalysed by 4-hydroxy-tetrahydrodipicolinate reductase: RY45_14335.
(5) 2,3,4,5-Tetrahydrodipicolinate <=> N-Succinyl-2-L-amino-6-oxoheptanedioate. Succinyl-CoA + 2,3,4,5-Tetrahydrodipicolinate + H2O <=> CoA + N-Succinyl-2-L-amino-6-oxoheptanedioate (R04365, EC 2.3.1.117). Catalysed by 2,3,4,5-tetrahydropyridine-2,6-dicarboxylate N-succinyltransferase: dapD (RY45_06280).
(6) N-Succinyl-2-L-amino-6-oxoheptanedioate <=> N-Succinyl-LL-2,6-diaminoheptanedioate. N-Succinyl-LL-2,6-diaminoheptanedioate + 2-Oxoglutarate <=> N-Succinyl-2-L-amino-6-oxoheptanedioate + L-Glutamate (R04475, EC 2.6.1.17). Catalysed by acetylornithine/N-succinyldiaminopimelate aminotransferase: RY45_16405.
(7) N-Succinyl-LL-2,6-diaminoheptanedioate <=> LL-2,6-Diaminoheptanedioate. N-Succinyl-LL-2,6-diaminoheptanedioate + H2O <=> Succinate + LL-2,6-Diaminoheptanedioate (R02734, EC 3.5.1.18). Catalysed by succinyl-diaminopimelate desuccinylase: RY45_08055.
(8) LL-2,6-Diaminoheptanedioate <=> meso-2,6-Diaminoheptanedioate (R02735, EC 5.1.1.7). Catalysed by diaminopimelate epimerase: dapF (RY45_02690).
(9) meso-2,6-Diaminoheptanedioate <=> L-Lysine. meso-2,6-Diaminoheptanedioate <=> L-Lysine + CO2 (R00451, EC 4.1.1.20). Catalysed by diaminopimelate decarboxylase: RY45_02685.

## Methionine biosynthesis, aspartate => homoserine => methionine (module M00017, complete in this genome)
(1) L-Aspartate <=> 4-Phospho-L-aspartate. Reaction R00480 (RY45_13345, RY45_19220, thrA, RY45_03390), as in step 1 of module M00016.
(2) 4-Phospho-L-aspartate <=> L-Aspartate 4-semialdehyde. Reaction R02291 (RY45_10425, RY45_14085), as in step 2 of module M00016.
(3) L-Aspartate 4-semialdehyde <=> L-Homoserine. L-Homoserine + NAD+ <=> L-Aspartate 4-semialdehyde + NADH + H+ (R01773, EC 1.1.1.3). Catalysed by bifunctional aspartokinase / homoserine dehydrogenase 1: thrA; bifunctional aspartokinase / homoserine dehydrogenase 2: RY45_03390. Alternatively: L-Homoserine + NADP+ <=> L-Aspartate 4-semialdehyde + NADPH + H+ (R01775, EC 1.1.1.3). Catalysed by bifunctional aspartokinase / homoserine dehydrogenase 1: thrA; bifunctional aspartokinase / homoserine dehydrogenase 2: RY45_03390.
(4) L-Homoserine <=> O-Succinyl-L-homoserine. Succinyl-CoA + L-Homoserine <=> CoA + O-Succinyl-L-homoserine (R01777, EC 2.3.1.46). Catalysed by homoserine O-succinyltransferase/O-acetyltransferase: RY45_02770.
(5) O-Succinyl-L-homoserine <=> L-Cystathionine. O-Succinyl-L-homoserine + L-Cysteine <=> L-Cystathionine + Succinate (R03260, EC 2.5.1.48). Catalysed by cystathionine gamma-synthase: RY45_03385.
(6) From the product of step 3: L-Homoserine <=> O-Phospho-L-homoserine. ATP + L-Homoserine <=> ADP + O-Phospho-L-homoserine (R01771, EC 2.7.1.39). Catalysed by homoserine kinase: RY45_15575.
(7) O-Phospho-L-homoserine <=> L-Cystathionine. Reaction R13363.
(8) L-Cystathionine <=> L-Homocysteine. L-Cystathionine + H2O <=> L-Homocysteine + Ammonia + Pyruvate (R01286, EC 4.4.1.13). Catalysed by cysteine-S-conjugate beta-lyase: RY45_07540, RY45_16040.
(9) L-Homocysteine <=> L-Methionine. 5-Methyltetrahydrofolate + L-Homocysteine <=> Tetrahydrofolate + L-Methionine (R00946, EC 2.1.1.13). Catalysed by 5-methyltetrahydrofolate--homocysteine methyltransferase: RY45_02455. Alternatively: 5-Methyltetrahydropteroyltri-L-glutamate + L-Homocysteine <=> Tetrahydropteroyltri-L-glutamate + L-Methionine (R04405, EC 2.1.1.14). Catalysed by 5-methyltetrahydropteroyltriglutamate--homocysteine methyltransferase: RY45_10480.

## Riboflavin biosynthesis, plants and bacteria, GTP => riboflavin/FMN/FAD (module M00125, complete in this genome)
(1) GTP <=> 2,5-Diamino-6-(5-phospho-D-ribosylamino)pyrimidin-4(3H)-one. GTP + 4 H2O <=> Formate + 2,5-Diamino-6-(5-phospho-D-ribosylamino)pyrimidin-4(3H)-one + 2 Orthophosphate (R00425, EC 3.5.4.25). Catalysed by GTP cyclohydrolase II: RY45_09830; 3,4-dihydroxy 2-butanone 4-phosphate synthase / GTP cyclohydrolase II: RY45_17175.
(2) 2,5-Diamino-6-(5-phospho-D-ribosylamino)pyrimidin-4(3H)-one <=> 5-Amino-6-(5'-phosphoribosylamino)uracil. 2,5-Diamino-6-(5-phospho-D-ribosylamino)pyrimidin-4(3H)-one + H2O <=> 5-Amino-6-(5'-phosphoribosylamino)uracil + Ammonia (R03459, EC 3.5.4.26). Catalysed by diaminohydroxyphosphoribosylaminopyrimidine deaminase / 5-amino-6-(5-phosphoribosylamino)uracil reductase: ribD (RY45_17185).
(3) 5-Amino-6-(5'-phosphoribosylamino)uracil <=> 5-Amino-6-(5'-phospho-D-ribitylamino)uracil. 5-Amino-6-(5'-phospho-D-ribitylamino)uracil + NADP+ <=> 5-Amino-6-(5'-phosphoribosylamino)uracil + NADPH + H+ (R03458, EC 1.1.1.193). Catalysed by diaminohydroxyphosphoribosylaminopyrimidine deaminase / 5-amino-6-(5-phosphoribosylamino)uracil reductase: ribD.
(4) 5-Amino-6-(5'-phospho-D-ribitylamino)uracil <=> 5-Amino-6-(1-D-ribitylamino)uracil. 5-Amino-6-(5'-phospho-D-ribitylamino)uracil + H2O <=> 5-Amino-6-(1-D-ribitylamino)uracil + Orthophosphate (R07280, EC 3.1.3.104). Catalysed by FMN hydrolase / 5-amino-6-(5-phospho-D-ribitylamino)uracil phosphatase: RY45_02705.
(5) New starting compound: D-Ribulose 5-phosphate <=> L-3,4-Dihydroxybutan-2-one 4-phosphate. D-Ribulose 5-phosphate <=> L-3,4-Dihydroxybutan-2-one 4-phosphate + Formate (R07281, EC 4.1.99.12). Catalysed by 3,4-dihydroxy 2-butanone 4-phosphate synthase: RY45_06985; 3,4-dihydroxy 2-butanone 4-phosphate synthase / GTP cyclohydrolase II: RY45_17175.
(6) 5-Amino-6-(1-D-ribitylamino)uracil + L-3,4-Dihydroxybutan-2-one 4-phosphate <=> 6,7-Dimethyl-8-(D-ribityl)lumazine. 5-Amino-6-(1-D-ribitylamino)uracil + L-3,4-Dihydroxybutan-2-one 4-phosphate <=> 6,7-Dimethyl-8-(D-ribityl)lumazine + 2 H2O + Orthophosphate (R04457, EC 2.5.1.78). Catalysed by 6,7-dimethyl-8-ribityllumazine synthase: ribH (RY45_17165).
(7) 6,7-Dimethyl-8-(D-ribityl)lumazine <=> Riboflavin. 2 6,7-Dimethyl-8-(D-ribityl)lumazine <=> Riboflavin + 5-Amino-6-(1-D-ribitylamino)uracil (R00066, EC 2.5.1.9). Catalysed by riboflavin synthase: RY45_12250, RY45_17180.
(8) Riboflavin <=> FMN. ATP + Riboflavin <=> ADP + FMN (R00549, EC 2.7.1.26). Catalysed by riboflavin kinase / FMN adenylyltransferase: RY45_03865.
(9) FMN <=> FAD. ATP + FMN <=> Diphosphate + FAD (R00161, EC 2.7.7.2). Catalysed by riboflavin kinase / FMN adenylyltransferase: RY45_03865.

## Leucine degradation, leucine => acetoacetate + acetyl-CoA (module M00036, complete in this genome)
(1) L-Leucine <=> 4-Methyl-2-oxopentanoate. L-Leucine + 2-Oxoglutarate <=> 4-Methyl-2-oxopentanoate + L-Glutamate (R01090, EC 2.6.1.42). Catalysed by branched-chain amino acid aminotransferase: RY45_21825.
(2) 4-Methyl-2-oxopentanoate + Enzyme N6-(lipoyl)lysine => [Dihydrolipoyllysine-residue (2-methylpropanoyl)transferase] S-(3-methylbutanoyl)dihydrolipoyllysine. 4-Methyl-2-oxopentanoate + Thiamin diphosphate <=> 3-Methyl-1-hydroxybutyl-ThPP + CO2 (R07601, EC 1.2.4.4). Catalysed by 2-oxoisovalerate dehydrogenase E1 component subunit alpha: RY45_14950; 2-oxoisovalerate dehydrogenase E1 component subunit beta: RY45_14945. Then: 3-Methyl-1-hydroxybutyl-ThPP + Enzyme N6-(lipoyl)lysine <=> [Dihydrolipoyllysine-residue (2-methylpropanoyl)transferase] S-(3-methylbutanoyl)dihydrolipoyllysine + Thiamin diphosphate (R07602, EC 1.2.4.4). Catalysed by 2-oxoisovalerate dehydrogenase E1 component subunit alpha: RY45_14950; 2-oxoisovalerate dehydrogenase E1 component subunit beta: RY45_14945.
(3) [Dihydrolipoyllysine-residue (2-methylpropanoyl)transferase] S-(3-methylbutanoyl)dihydrolipoyllysine <=> 3-Methylbutanoyl-CoA + Enzyme N6-(dihydrolipoyl)lysine. 3-Methylbutanoyl-CoA + Enzyme N6-(dihydrolipoyl)lysine <=> CoA + [Dihydrolipoyllysine-residue (2-methylpropanoyl)transferase] S-(3-methylbutanoyl)dihydrolipoyllysine (R04097, EC 2.3.1.168). Catalysed by 2-oxoisovalerate dehydrogenase E2 component (dihydrolipoyl transacylase): RY45_14940.
(4) Enzyme N6-(dihydrolipoyl)lysine <=> Enzyme N6-(lipoyl)lysine. Reaction R07618 (RY45_19995), as in step 6 of module M00009.
(5) From the product of step 3: 3-Methylbutanoyl-CoA <=> 3-Methylcrotonyl-CoA. 3-Methylbutanoyl-CoA + FAD <=> 3-Methylcrotonyl-CoA + FADH2 (R04095, EC 1.3.8.4). Catalysed by isovaleryl-CoA dehydrogenase: RY45_12485.
(6) 3-Methylcrotonyl-CoA <=> 3-Methylglutaconyl-CoA. ATP + 3-Methylcrotonyl-CoA + HCO3- <=> ADP + Orthophosphate + 3-Methylglutaconyl-CoA (R04138, EC 6.4.1.4). Catalysed by 3-methylcrotonyl-CoA carboxylase alpha subunit: RY45_12500; 3-methylcrotonyl-CoA carboxylase beta subunit: RY45_12490.
(7) 3-Methylglutaconyl-CoA <=> (S)-3-Hydroxy-3-methylglutaryl-CoA. (S)-3-Hydroxy-3-methylglutaryl-CoA <=> 3-Methylglutaconyl-CoA + H2O (R02085, EC 4.2.1.18). Catalysed by methylglutaconyl-CoA hydratase: RY45_12495.
(8) (S)-3-Hydroxy-3-methylglutaryl-CoA <=> Acetoacetate. (S)-3-Hydroxy-3-methylglutaryl-CoA <=> Acetyl-CoA + Acetoacetate (R01360, EC 4.1.3.4). Catalysed by hydroxymethylglutaryl-CoA lyase: RY45_12505.

## Menaquinone biosynthesis, chorismate (+ polyprenyl-PP) => menaquinol (module M00116, complete in this genome)
(1) Chorismate <=> Isochorismate (R01717, EC 5.4.4.2). Catalysed by isochorismate synthase: RY45_12880; menaquinone-specific isochorismate synthase: RY45_03100.
(2) Isochorismate <=> 2-Succinyl-5-enolpyruvyl-6-hydroxy-3-cyclohexene-1-carboxylate. Isochorismate + 2-Oxoglutarate <=> 2-Succinyl-5-enolpyruvyl-6-hydroxy-3-cyclohexene-1-carboxylate + CO2 (R08165, EC 2.2.1.9). Catalysed by 2-succinyl-5-enolpyruvyl-6-hydroxy-3-cyclohexene-1-carboxylate synthase: RY45_03095.
(3) 2-Succinyl-5-enolpyruvyl-6-hydroxy-3-cyclohexene-1-carboxylate <=> (1R,6R)-6-Hydroxy-2-succinylcyclohexa-2,4-diene-1-carboxylate. 2-Succinyl-5-enolpyruvyl-6-hydroxy-3-cyclohexene-1-carboxylate <=> (1R,6R)-6-Hydroxy-2-succinylcyclohexa-2,4-diene-1-carboxylate + Pyruvate (R08166, EC 4.2.99.20). Catalysed by 2-succinyl-6-hydroxy-2,4-cyclohexadiene-1-carboxylate synthase: RY45_03090.
(4) (1R,6R)-6-Hydroxy-2-succinylcyclohexa-2,4-diene-1-carboxylate <=> 2-Succinylbenzoate. 2-Succinylbenzoate + H2O <=> (1R,6R)-6-Hydroxy-2-succinylcyclohexa-2,4-diene-1-carboxylate (R04031, EC 4.2.1.113). Catalysed by o-succinylbenzoate synthase: RY45_03080.
(5) 2-Succinylbenzoate <=> 2-Succinylbenzoyl-CoA. ATP + 2-Succinylbenzoate + CoA <=> AMP + Diphosphate + 2-Succinylbenzoyl-CoA (R04030, EC 6.2.1.26). Catalysed by o-succinylbenzoate---CoA ligase: RY45_03075.
(6) 2-Succinylbenzoyl-CoA <=> 1,4-Dihydroxy-2-naphthoyl-CoA. 2-Succinylbenzoyl-CoA <=> 1,4-Dihydroxy-2-naphthoyl-CoA + H2O (R07263, EC 4.1.3.36). Catalysed by naphthoate synthase: RY45_03085.
(7) 1,4-Dihydroxy-2-naphthoyl-CoA <=> 1,4-Dihydroxy-2-naphthoate. 1,4-Dihydroxy-2-naphthoyl-CoA + H2O <=> 1,4-Dihydroxy-2-naphthoate + CoA (R07262, EC 3.1.2.28). Catalysed by 1,4-dihydroxy-2-naphthoyl-CoA hydrolase: RY45_13725.
(8) 1,4-Dihydroxy-2-naphthoate + all-trans-Polyprenyl diphosphate <=> Demethylmenaquinol. all-trans-Polyprenyl diphosphate + 1,4-Dihydroxy-2-naphthoate <=> Demethylmenaquinol + Diphosphate + CO2 (R10757, EC 2.5.1.74). Catalysed by 1,4-dihydroxy-2-naphthoate polyprenyltransferase: RY45_03105.
(9) Demethylmenaquinol <=> Menaquinol. Demethylmenaquinol + S-Adenosyl-L-methionine <=> Menaquinol + S-Adenosyl-L-homocysteine (R09736, EC 2.1.1.163). Catalysed by demethylmenaquinone methyltransferase / 2-methoxy-6-polyprenyl-1,4-benzoquinol methylase: ubiE (RY45_00690).

## Ubiquinone biosynthesis, prokaryotes, chorismate (+ polyprenyl-PP) => ubiquinol (module M00117, complete in this genome)
(1) Chorismate <=> 4-Hydroxybenzoate. 4-Hydroxybenzoate + Pyruvate <=> Chorismate (R01302, EC 4.1.3.40). Catalysed by chorismate lyase: RY45_01185.
(2) 4-Hydroxybenzoate + all-trans-Polyprenyl diphosphate <=> 4-Hydroxy-3-polyprenylbenzoate. all-trans-Polyprenyl diphosphate + 4-Hydroxybenzoate <=> 4-Hydroxy-3-polyprenylbenzoate + Diphosphate (R05000, EC 2.5.1.39). Catalysed by 4-hydroxybenzoate polyprenyltransferase: ubiA (RY45_01190).
(3) 4-Hydroxy-3-polyprenylbenzoate <=> 2-Polyprenylphenol. 2-Polyprenylphenol + CO2 <=> 4-Hydroxy-3-polyprenylbenzoate (R04985, EC 4.1.1.98). Catalysed by 4-hydroxy-3-polyprenylbenzoate decarboxylase: RY45_00780; flavin prenyltransferase: RY45_18245.
(4) 2-Polyprenylphenol <=> 2-Polyprenyl-6-hydroxyphenol. 2-Polyprenylphenol + NADPH + H+ + Oxygen <=> 2-Polyprenyl-6-hydroxyphenol + NADP+ + H2O (R08768, EC 1.14.13.240). Catalysed by 2-polyprenylphenol 6-hydroxylase: RY45_09380.
(5) 2-Polyprenyl-6-hydroxyphenol <=> 2-Polyprenyl-6-methoxyphenol. 2-Polyprenyl-6-hydroxyphenol + S-Adenosyl-L-methionine <=> 2-Polyprenyl-6-methoxyphenol + S-Adenosyl-L-homocysteine (R08769, EC 2.1.1.222). Catalysed by 2-polyprenyl-6-hydroxyphenyl methylase / 3-demethylubiquinone-9 3-methyltransferase: RY45_11210.
(6) 2-Polyprenyl-6-methoxyphenol <=> 2-Methoxy-6-all-trans-polyprenyl-1,4-benzoquinol. 2-Polyprenyl-6-methoxyphenol + Oxygen <=> 2-Methoxy-6-all-trans-polyprenyl-1,4-benzoquinol + H2O (R12658, EC 1.14.13.-). Catalysed by 2-octaprenyl-6-methoxyphenol hydroxylase: RY45_09375.
(7) 2-Methoxy-6-all-trans-polyprenyl-1,4-benzoquinol <=> 5-Methoxy-2-methyl-3-(all-trans-polyprenyl)benzene-1,4-diol. S-Adenosyl-L-methionine + 2-Methoxy-6-all-trans-polyprenyl-1,4-benzoquinol <=> S-Adenosyl-L-homocysteine + 5-Methoxy-2-methyl-3-(all-trans-polyprenyl)benzene-1,4-diol (R09737, EC 2.1.1.201). Catalysed by demethylmenaquinone methyltransferase / 2-methoxy-6-polyprenyl-1,4-benzoquinol methylase: ubiE.
(8) 5-Methoxy-2-methyl-3-(all-trans-polyprenyl)benzene-1,4-diol <=> 3-Demethylubiquinol. 5-Methoxy-2-methyl-3-(all-trans-polyprenyl)benzene-1,4-diol + Reduced acceptor + Oxygen <=> 3-Demethylubiquinol + Acceptor + H2O (R12067, EC 1.14.99.60). Catalysed by 3-demethoxyubiquinol 3-hydroxylase: ubiF (RY45_16705).
(9) 3-Demethylubiquinol <=> Ubiquinol. S-Adenosyl-L-methionine + 3-Demethylubiquinol <=> S-Adenosyl-L-homocysteine + Ubiquinol (R12657, EC 2.1.1.64). Catalysed by 2-polyprenyl-6-hydroxyphenyl methylase / 3-demethylubiquinone-9 3-methyltransferase: RY45_11210.

## Thiamine biosynthesis, prokaryotes, AIR (+ DXP/tyrosine) => TMP/TPP (module M00127, complete in this genome)
(1) Sulfur-carrier protein <=> Adenylyl-[sulfur-carrier protein]. Sulfur-carrier protein + ATP <=> Adenylyl-[sulfur-carrier protein] + Diphosphate (R07459, EC 2.7.7.73). Catalysed by sulfur carrier protein ThiS adenylyltransferase: RY45_02520.
(2) Adenylyl-[sulfur-carrier protein] <=> Thiocarboxy-[sulfur-carrier protein]. [Enzyme]-S-sulfanylcysteine + Adenylyl-[sulfur-carrier protein] + Reduced acceptor <=> AMP + Thiocarboxy-[sulfur-carrier protein] + [Enzyme]-cysteine + Acceptor (R07461, EC 2.8.1.4). Catalysed by tRNA uracil 4-sulfurtransferase: RY45_09265.
(3) New starting compound: L-Tyrosine <=> Iminoglycine. L-Tyrosine + S-Adenosyl-L-methionine + Reduced acceptor <=> Iminoglycine + 4-Cresol + 5'-Deoxyadenosine + L-Methionine + Acceptor (R10246, EC 4.1.99.19). Catalysed by 2-iminoacetate synthase: thiH (RY45_02535).
(4) 1-Deoxy-D-xylulose 5-phosphate + Iminoglycine + Thiocarboxy-[sulfur-carrier protein] <=> 2-[(2R,5Z)-2-Carboxy-4-methylthiazol-5(2H)-ylidene]ethyl phosphate. 1-Deoxy-D-xylulose 5-phosphate + Iminoglycine + Thiocarboxy-[sulfur-carrier protein] <=> 2-[(2R,5Z)-2-Carboxy-4-methylthiazol-5(2H)-ylidene]ethyl phosphate + Sulfur-carrier protein + 2 H2O (R10247, EC 2.8.1.10). Catalysed by thiazole synthase: RY45_02530.
(5) 2-[(2R,5Z)-2-Carboxy-4-methylthiazol-5(2H)-ylidene]ethyl phosphate <=> 2-(2-Carboxy-4-methylthiazol-5-yl)ethyl phosphate. Reaction R09977.
(6) New starting compound: Aminoimidazole ribotide <=> 4-Amino-2-methyl-5-(phosphooxymethyl)pyrimidine. Aminoimidazole ribotide + S-Adenosyl-L-methionine <=> 4-Amino-2-methyl-5-(phosphooxymethyl)pyrimidine + 5'-Deoxyadenosine + L-Methionine + Formate + CO (R03472, EC 4.1.99.17). Catalysed by phosphomethylpyrimidine synthase: RY45_02510.
(7) 4-Amino-2-methyl-5-(phosphooxymethyl)pyrimidine <=> 4-Amino-5-hydroxymethyl-2-methylpyrimidine diphosphate. ATP + 4-Amino-2-methyl-5-(phosphooxymethyl)pyrimidine <=> ADP + 4-Amino-5-hydroxymethyl-2-methylpyrimidine diphosphate (R04509, EC 2.7.4.7). Catalysed by hydroxymethylpyrimidine kinase / phosphomethylpyrimidine kinase / thiamine-phosphate diphosphorylase: RY45_02515.
(8) 4-Amino-5-hydroxymethyl-2-methylpyrimidine diphosphate + 2-(2-Carboxy-4-methylthiazol-5-yl)ethyl phosphate <=> Thiamin monophosphate. 4-Amino-5-hydroxymethyl-2-methylpyrimidine diphosphate + 2-(2-Carboxy-4-methylthiazol-5-yl)ethyl phosphate <=> Thiamin monophosphate + Diphosphate + CO2 (R10712, EC 2.5.1.3). Catalysed by hydroxymethylpyrimidine kinase / phosphomethylpyrimidine kinase / thiamine-phosphate diphosphorylase: RY45_02515.
